De Novo Triacylglycerol Biosynthesis TG(18:3(6Z,9Z,12Z)/16:0/22:4(7Z,10Z,13Z,16Z)) (SMP0156849)

Organism: Bos taurus
Category: Metabolite Pathway / Metabolic
Propagated by homology from SMP0024449

Description
A triglyceride (TG, triacylglycerol, TAG, or triacylglyceride) is an ester derived from glycerol and three fatty acids. Triglycerides are the main constituents of body fat in humans and other animals, as well as vegetable fat. They are also present in the blood to enable the bidirectional transference of adipose fat and blood glucose from the liver, and are a major component of human skin oils. (Wikipedia) De novo biosynthesis of triglycerides is also known as the phosphatidic acid pathway, and it is mainly associated with the liver and adipose tissue. All membrane-localized enzymes are coloured dark green in the image. First, dihydroxyacetone phosphate (or glycerone phosphate) from glycolysis is used by the cytosolic enzyme glycerol-3-phosphate dehydrogenase [NAD(+)] to synthesize sn-glycerol 3-phosphate. Second, the mitochondrial outer membrane enzyme glycerol-3-phosphate acyltransferase esterifies an acyl-group to the sn-1 position of sn-glycerol 3-phosphate to form 1-acyl-sn-glycerol 3-phosphate (lysophosphatidic acid or LPA). The next three steps are localized to the endoplasmic reticulum membrane. The enzyme 1-acyl-sn-glycerol-3-phosphate acyltransferase converts LPA into phosphatidic acid (1,2-diacyl-sn-glycerol 3-phosphate) by esterifying an acyl-group to the sn-2 position of the glycerol backbone. Next, magnesium-dependent phosphatidate phosphatase catalyzes the conversion of phosphatidic acid into diacylglycerol. Last, the enzyme diacylglycerol O-acyltransferase synthesizes triacylglycerol from diacylglycerol and a fatty acyl-CoA.

Reactions among these elements
1. PA(18:3(6Z,9Z,12Z)/16:0) + Water => DG(18:3(6Z,9Z,12Z)/16:0/0:0) + Phosphate; catalysed by Phosphatidate phosphatase
2. DG(18:3(6Z,9Z,12Z)/16:0/0:0) + Adrenoyl-CoA => TG(18:3(6Z,9Z,12Z)/16:0/22:4(7Z,10Z,13Z,16Z)) + Coenzyme A; catalysed by Diacylglycerol O-acyltransferase
3. Dihydroxyacetone phosphate + NADH => Glycerol 3-phosphate + NAD; catalysed by Glycerol-3-phosphate dehydrogenase [NAD(+)], cytoplasmic (GPD1)
4. γ-Linolenoyl-CoA + Glycerol 3-phosphate => Coenzyme A + LysoPA(18:3(6Z,9Z,12Z)/0:0); catalysed by Glycerol-3-phosphate acyltransferase (GNPAT)

Proteins
Glycerol-3-phosphate dehydrogenase [NAD(+)], cytoplasmic (GPD1, Q5EA88)

Metabolites
Adrenoyl-CoA; Coenzyme A; DG(18:3(6Z,9Z,12Z)/16:0/0:0); Dihydroxyacetone phosphate; Glycerol 3-phosphate; Hydrogen Ion; LysoPA(18:3(6Z,9Z,12Z)/0:0); NAD; NADH; PA(18:3(6Z,9Z,12Z)/16:0); Phosphate; TG(18:3(6Z,9Z,12Z)/16:0/22:4(7Z,10Z,13Z,16Z)); Water; γ-Linolenoyl-CoA

References
PMID 16305752, PMID 16276094, PMID 11860120, PMID 19393038, PMID 11827942, PMID 12077321